A KEGG organism pathway
Organism: Shewanella sp. JNE2 (Prokaryotes > Bacteria > other Gammaproteobacteria > Shewanella)
Projected from a reference pathway through KEGG orthologs, so not all of it need apply to this organism.

[Reaction sequence 1]
Step 1: Pyruvate + Thiamin diphosphate => 2-(alpha-Hydroxyethyl)thiamine diphosphate. Pyruvate + Thiamin diphosphate <=> 2-(alpha-Hydroxyethyl)thiamine diphosphate + CO2 (R00014, EC 1.2.4.1). Catalysed by pyruvate dehydrogenase E1 component: aceE (MZ182_18120).
Step 2: 2-(alpha-Hydroxyethyl)thiamine diphosphate + Enzyme N6-(lipoyl)lysine <=> [Dihydrolipoyllysine-residue acetyltransferase] S-acetyldihydrolipoyllysine + Thiamin diphosphate (R03270, EC 1.2.4.1). Catalysed by pyruvate dehydrogenase E1 component: aceE.
Step 3: [Dihydrolipoyllysine-residue acetyltransferase] S-acetyldihydrolipoyllysine => Acetyl-CoA + Enzyme N6-(dihydrolipoyl)lysine. Acetyl-CoA + Enzyme N6-(dihydrolipoyl)lysine <=> CoA + [Dihydrolipoyllysine-residue acetyltransferase] S-acetyldihydrolipoyllysine (R02569, EC 2.3.1.12). Catalysed by pyruvate dehydrogenase E2 component (dihydrolipoyllysine-residue acetyltransferase): aceF (MZ182_18115).
- Alternative to steps 1-3: Pyruvate => Acetyl-CoA. Pyruvate + CoA + NAD+ <=> Acetyl-CoA + CO2 + NADH + H+ (R00209, EC 1.2.1.104). Catalysed by pyruvate dehydrogenase E1 component: aceE; dihydrolipoyl dehydrogenase: lpdA (MZ182_18110); pyruvate dehydrogenase E2 component (dihydrolipoyllysine-residue acetyltransferase): aceF.
Step 4: Enzyme N6-(dihydrolipoyl)lysine <=> Enzyme N6-(lipoyl)lysine. Enzyme N6-(dihydrolipoyl)lysine + NAD+ <=> Enzyme N6-(lipoyl)lysine + NADH + H+ (R07618, EC 1.8.1.4). Catalysed by dihydrolipoyl dehydrogenase: lpdA.

[Reaction sequence 2]
Step 1: Octanoyl-[acp] => [Lipoyl-carrier protein E2]-N6-octanoyl-L-lysine. Octanoyl-[acp] + Lipoyl-carrier protein E2 <=> [Lipoyl-carrier protein E2]-N6-octanoyl-L-lysine + Acyl-carrier protein (R12427, EC 2.3.1.181). Catalysed by lipoyl(octanoyl) transferase: lipB (MZ182_15600).
Step 2: [Lipoyl-carrier protein E2]-N6-octanoyl-L-lysine => Enzyme N6-(dihydrolipoyl)lysine. [Lipoyl-carrier protein E2]-N6-octanoyl-L-lysine + [Fe-S] cluster scaffold protein carrying a [4Fe-4S]2+ cluster + 2 S-Adenosyl-L-methionine + 2 Reduced [2Fe-2S] ferredoxin + 8 H+ <=> Enzyme N6-(dihydrolipoyl)lysine + [Fe-S] cluster scaffold protein + 2 Hydrogen sulfide + 4 Fe2+ + 2 L-Methionine + 2 5'-Deoxyadenosine + 2 Oxidized [2Fe-2S] ferredoxin (R12423, EC 2.8.1.8). Catalysed by lipoyl synthase: lipA (MZ182_15605).
Step 3: From the substrate of step 1: Octanoyl-[acp] => [Glycine cleavage system H]-N6-octanoyl-L-lysine. Octanoyl-[acp] + Glycine cleavage system H <=> [Glycine cleavage system H]-N6-octanoyl-L-lysine + Acyl-carrier protein (R12428, EC 2.3.1.181). Catalysed by lipoyl(octanoyl) transferase: lipB.
Step 4: [Glycine cleavage system H]-N6-octanoyl-L-lysine => Dihydrolipoylprotein. [Glycine cleavage system H]-N6-octanoyl-L-lysine + [Fe-S] cluster scaffold protein carrying a [4Fe-4S]2+ cluster + 2 S-Adenosyl-L-methionine + 2 Reduced [2Fe-2S] ferredoxin + 8 H+ <=> Dihydrolipoylprotein + [Fe-S] cluster scaffold protein + 2 Hydrogen sulfide + 4 Fe2+ + 2 L-Methionine + 2 5'-Deoxyadenosine + 2 Oxidized [2Fe-2S] ferredoxin (R12424, EC 2.8.1.8). Catalysed by lipoyl synthase: lipA.

[Reaction sequence 3]
Step 1: Glycine + Lipoylprotein <=> [Protein]-S8-aminomethyldihydrolipoyllysine + CO2 (R03425, EC 1.4.4.2). Catalysed by glycine cleavage system P protein (glycine dehydrogenase): gcvP (MZ182_17085).
Step 2: [Protein]-S8-aminomethyldihydrolipoyllysine + Tetrahydrofolate <=> Dihydrolipoylprotein + 5,10-Methylenetetrahydrofolate + Ammonia (R04125, EC 2.1.2.10). Catalysed by glycine cleavage system T protein (aminomethyltransferase): gcvT (MZ182_17095).
Step 3: Dihydrolipoylprotein <=> Lipoylprotein. Dihydrolipoylprotein + NAD+ <=> Lipoylprotein + NADH + H+ (R03815, EC 1.8.1.4). Catalysed by dihydrolipoyl dehydrogenase: lpdA.
Step 4: From the substrate of step 2: Glycine + Tetrahydrofolate => Ammonia + 5,10-Methylenetetrahydrofolate. Glycine + Tetrahydrofolate + NAD+ <=> 5,10-Methylenetetrahydrofolate + Ammonia + CO2 + NADH + H+ (R01221, EC 1.4.1.27). Catalysed by glycine cleavage system P protein (glycine dehydrogenase): gcvP; dihydrolipoyl dehydrogenase: lpdA; glycine cleavage system T protein (aminomethyltransferase): gcvT; glycine cleavage system H protein: gcvH (MZ182_17090).

[Further reactions]
- Links Enzyme N6-(dihydrolipoyl)lysine + 2-Methylpropanoyl-CoA and [Dihydrolipoyllysine-residue (2-methylpropanoyl)transferase] S-(2-methylpropanoyl)dihydrolipoyllysine. 2-Methylpropanoyl-CoA + Enzyme N6-(dihydrolipoyl)lysine <=> CoA + [Dihydrolipoyllysine-residue (2-methylpropanoyl)transferase] S-(2-methylpropanoyl)dihydrolipoyllysine (R02662, EC 2.3.1.168). Catalysed by 2-oxoisovalerate dehydrogenase E2 component (dihydrolipoyl transacylase): MZ182_09580.
- Links Enzyme N6-(dihydrolipoyl)lysine + (S)-2-Methylbutanoyl-CoA and [Dihydrolipoyllysine-residue (2-methylpropanoyl)transferase] S-(2-methylbutanoyl)dihydrolipoyllysine. (S)-2-Methylbutanoyl-CoA + Enzyme N6-(dihydrolipoyl)lysine <=> CoA + [Dihydrolipoyllysine-residue (2-methylpropanoyl)transferase] S-(2-methylbutanoyl)dihydrolipoyllysine (R03174, EC 2.3.1.168). Catalysed by 2-oxoisovalerate dehydrogenase E2 component (dihydrolipoyl transacylase): MZ182_09580.
- Links Enzyme N6-(dihydrolipoyl)lysine + 3-Methylbutanoyl-CoA and [Dihydrolipoyllysine-residue (2-methylpropanoyl)transferase] S-(3-methylbutanoyl)dihydrolipoyllysine. 3-Methylbutanoyl-CoA + Enzyme N6-(dihydrolipoyl)lysine <=> CoA + [Dihydrolipoyllysine-residue (2-methylpropanoyl)transferase] S-(3-methylbutanoyl)dihydrolipoyllysine (R04097, EC 2.3.1.168). Catalysed by 2-oxoisovalerate dehydrogenase E2 component (dihydrolipoyl transacylase): MZ182_09580.
- 2-Oxoglutarate + Thiamin diphosphate => 3-Carboxy-1-hydroxypropyl-ThPP. 2-Oxoglutarate + Thiamin diphosphate <=> 3-Carboxy-1-hydroxypropyl-ThPP + CO2 (R00621, EC 1.2.4.2). Catalysed by 2-oxoglutarate dehydrogenase E1 component: sucA (MZ182_11380).
- 3-Carboxy-1-hydroxypropyl-ThPP + Enzyme N6-(lipoyl)lysine <=> [Dihydrolipoyllysine-residue succinyltransferase] S-succinyldihydrolipoyllysine + Thiamin diphosphate (R03316, EC 1.2.4.2). Catalysed by 2-oxoglutarate dehydrogenase E1 component: sucA.
- Links Thiamin diphosphate + 3-Methyl-2-oxobutanoic acid and 2-Methyl-1-hydroxypropyl-ThPP. 3-Methyl-2-oxobutanoic acid + Thiamin diphosphate <=> 2-Methyl-1-hydroxypropyl-ThPP + CO2 (R07599, EC 1.2.4.4). Catalysed by 2-oxoisovalerate dehydrogenase E1 component subunit alpha: MZ182_09570; 2-oxoisovalerate dehydrogenase E1 component subunit beta: MZ182_09575.
- Links 2-Methyl-1-hydroxypropyl-ThPP + Enzyme N6-(lipoyl)lysine and Thiamin diphosphate + [Dihydrolipoyllysine-residue (2-methylpropanoyl)transferase] S-(2-methylpropanoyl)dihydrolipoyllysine. 2-Methyl-1-hydroxypropyl-ThPP + Enzyme N6-(lipoyl)lysine <=> [Dihydrolipoyllysine-residue (2-methylpropanoyl)transferase] S-(2-methylpropanoyl)dihydrolipoyllysine + Thiamin diphosphate (R07600, EC 1.2.4.4). Catalysed by 2-oxoisovalerate dehydrogenase E1 component subunit alpha: MZ182_09570; 2-oxoisovalerate dehydrogenase E1 component subunit beta: MZ182_09575.
- Links Thiamin diphosphate + 4-Methyl-2-oxopentanoate and 3-Methyl-1-hydroxybutyl-ThPP. 4-Methyl-2-oxopentanoate + Thiamin diphosphate <=> 3-Methyl-1-hydroxybutyl-ThPP + CO2 (R07601, EC 1.2.4.4). Catalysed by 2-oxoisovalerate dehydrogenase E1 component subunit alpha: MZ182_09570; 2-oxoisovalerate dehydrogenase E1 component subunit beta: MZ182_09575.
- Links 3-Methyl-1-hydroxybutyl-ThPP + Enzyme N6-(lipoyl)lysine and Thiamin diphosphate + [Dihydrolipoyllysine-residue (2-methylpropanoyl)transferase] S-(3-methylbutanoyl)dihydrolipoyllysine. 3-Methyl-1-hydroxybutyl-ThPP + Enzyme N6-(lipoyl)lysine <=> [Dihydrolipoyllysine-residue (2-methylpropanoyl)transferase] S-(3-methylbutanoyl)dihydrolipoyllysine + Thiamin diphosphate (R07602, EC 1.2.4.4). Catalysed by 2-oxoisovalerate dehydrogenase E1 component subunit alpha: MZ182_09570; 2-oxoisovalerate dehydrogenase E1 component subunit beta: MZ182_09575.
- Links Thiamin diphosphate + (S)-3-Methyl-2-oxopentanoic acid and 2-Methyl-1-hydroxybutyl-ThPP. (S)-3-Methyl-2-oxopentanoic acid + Thiamin diphosphate <=> 2-Methyl-1-hydroxybutyl-ThPP + CO2 (R07603, EC 1.2.4.4). Catalysed by 2-oxoisovalerate dehydrogenase E1 component subunit alpha: MZ182_09570; 2-oxoisovalerate dehydrogenase E1 component subunit beta: MZ182_09575.
- Links 2-Methyl-1-hydroxybutyl-ThPP + Enzyme N6-(lipoyl)lysine and Thiamin diphosphate + [Dihydrolipoyllysine-residue (2-methylpropanoyl)transferase] S-(2-methylbutanoyl)dihydrolipoyllysine. 2-Methyl-1-hydroxybutyl-ThPP + Enzyme N6-(lipoyl)lysine <=> [Dihydrolipoyllysine-residue (2-methylpropanoyl)transferase] S-(2-methylbutanoyl)dihydrolipoyllysine + Thiamin diphosphate (R07604, EC 1.2.4.4). Catalysed by 2-oxoisovalerate dehydrogenase E1 component subunit alpha: MZ182_09570; 2-oxoisovalerate dehydrogenase E1 component subunit beta: MZ182_09575.
- [Dihydrolipoyllysine-residue succinyltransferase] S-glutaryldihydrolipoyllysine => Enzyme N6-(dihydrolipoyl)lysine + Glutaryl-CoA. Glutaryl-CoA + Enzyme N6-(dihydrolipoyl)lysine <=> CoA + [Dihydrolipoyllysine-residue succinyltransferase] S-glutaryldihydrolipoyllysine (R02571, EC 2.3.1.61). Catalysed by 2-oxoglutarate dehydrogenase E2 component (dihydrolipoamide succinyltransferase): odhB (MZ182_11375).
- [Dihydrolipoyllysine-residue succinyltransferase] S-succinyldihydrolipoyllysine => Succinyl-CoA + Enzyme N6-(dihydrolipoyl)lysine. Succinyl-CoA + Enzyme N6-(dihydrolipoyl)lysine <=> CoA + [Dihydrolipoyllysine-residue succinyltransferase] S-succinyldihydrolipoyllysine (R02570, EC 2.3.1.61). Catalysed by 2-oxoglutarate dehydrogenase E2 component (dihydrolipoamide succinyltransferase): odhB.

The pathway described above: Lipoic acid metabolism - Shewanella sp. JNE2
KEGG pathway shej00785
Class: Metabolism > Metabolism of cofactors and vitamins

[Modules complete in this genome]
- Glycine cleavage system (M00621)
- Pyruvate oxidation, pyruvate => acetyl-CoA (M00307)
- Lipoic acid biosynthesis, plants and bacteria, octanoyl-ACP => dihydrolipoyl-E2/H (M00881)
